Staphylococcus aureus subsp. aureus N315 SEED model (ModelSEED/ProjectNotebooks): Fatty acid biosynthesis
Organism: Staphylococcus aureus subsp. aureus N315
6 reactions and 10 genes.
The model file names no subsystems; reactions are grouped by the subsystem or pathway that their identifiers have in BiGG, VMH, KEGG or MetaCyc, so a group may be only a fragment of its pathway.

1. Acetyl-CoA:carbon-dioxide ligase (ADP-forming), EC 6.4.1.2
   ATP + Acetyl-CoA + H2CO3 -> ADP + Phosphate + H+ + Malonyl-CoA  (cytosol)
   Genes: (peg.1403) or (peg.1572) or (peg.1482) or (SA1357) or (peg.1573) or (peg.1481)

2. malonyl-ACP:[acyl-carrier-protein] transferase, EC 2.3.1.0
   Malonyl-CoA + ACP <-> CoA + Malonyl-acyl-carrierprotein-  (cytosol)
   Genes: peg.1108

3. Acyl-[acyl-carrier-protein]:malonyl-[acyl-carrier-protein], EC 2.3.1.41
   H+ + Malonyl-acyl-carrierprotein- + Acetyl-ACP -> CO2 + Acetoacetyl-ACP + ACP  (cytosol)
   Genes: (peg.867) or (SA0842)

4. acetyl-CoA:[acyl-carrier-protein] S-acetyltransferase, EC 2.3.1.38
   Acetyl-CoA + ACP <-> CoA + Acetyl-ACP  (cytosol)
   Genes: SA0842

5. beta-ketoacyl-ACP synthase (2), EC 2.3.1.180
   Acetyl-CoA + H+ + Malonyl-acyl-carrierprotein- -> CoA + CO2 + Acetoacetyl-ACP  (cytosol)
   Genes: (peg.867) or (SA0842)

6. Palmitate:CoA ligase (AMP-forming), EC 6.2.1.3
   ATP + CoA + H+ + Palmitate <-> PPi + AMP + Palmitoyl-CoA  (cytosol)
   Genes: peg.231